Pathway: Propanoate metabolism - Microbulbifer sp. YPW1
KEGG pathway micy00640
Organism: Microbulbifer sp. YPW1 (Prokaryotes > Bacteria > other Gammaproteobacteria > Microbulbifer)
Derived from the reference map by orthology, which does not show that the pathway is active here.
Only part of this genome's gene assignments is listed here.
Class: Metabolism > Carbohydrate metabolism

Methylcitrate cycle (module M00982, complete in this genome)
1) Oxaloacetate + Propanoyl-CoA <=> 2-Methylcitrate. 2-Methylcitrate + CoA <=> Propanoyl-CoA + Oxaloacetate + H2O (R00931, EC 2.3.3.5). Catalysed by 2-methylcitrate synthase: prpC (HUW35_14905).
2) 2-Methylcitrate => 2-Methyl-trans-aconitate. 2-Methylcitrate <=> 2-Methyl-trans-aconitate + H2O (R11263, EC 4.2.1.117). Catalysed by 2-methylcitrate dehydratase (2-methyl-trans-aconitate forming): acnD (HUW35_14910).
3) 2-Methyl-trans-aconitate <=> (Z)-But-2-ene-1,2,3-tricarboxylate (R11264, EC 5.3.3.-). Catalysed by 2-methylaconitate isomerase: prpF (HUW35_14915).
4) (Z)-But-2-ene-1,2,3-tricarboxylate <=> (2S,3R)-3-Hydroxybutane-1,2,3-tricarboxylate. (2S,3R)-3-Hydroxybutane-1,2,3-tricarboxylate <=> (Z)-But-2-ene-1,2,3-tricarboxylate + H2O (R04425, EC 4.2.1.99). Catalysed by aconitate hydratase 2 / 2-methylisocitrate dehydratase: acnB (HUW35_14340).
5) (2S,3R)-3-Hydroxybutane-1,2,3-tricarboxylate <=> Succinate. (2S,3R)-3-Hydroxybutane-1,2,3-tricarboxylate <=> Pyruvate + Succinate (R00409, EC 4.1.3.30). Catalysed by isocitrate/methylisocitrate lyase: HUW35_15925; methylisocitrate lyase: prpB (HUW35_14900).
6) Succinate => Fumarate. Quinone + Succinate <=> Hydroquinone + Fumarate (R02164, EC 1.3.5.1). Catalysed by succinate dehydrogenase iron-sulfur subunit: HUW35_11945; succinate dehydrogenase cytochrome b subunit: sdhC (HUW35_11930); succinate dehydrogenase membrane anchor subunit: sdhD (HUW35_11935).
7) Fumarate => (S)-Malate. (S)-Malate <=> Fumarate + H2O (R01082, EC 4.2.1.2). Catalysed by fumarate hydratase, class I: HUW35_12955.
8) (S)-Malate => Oxaloacetate. Reaction R00342 or R00361.

Further reactions
Propenoyl-CoA <=> 3-Hydroxypropionyl-CoA. 3-Hydroxypropionyl-CoA <=> Propenoyl-CoA + H2O (R03045, EC 4.2.1.17). Catalysed by 3-hydroxyacyl-CoA dehydrogenase / enoyl-CoA hydratase / 3-hydroxybutyryl-CoA epimerase / enoyl-CoA isomerase: fadB (HUW35_14070).
Propanoyl-CoA <=> Propionyladenylate. Propionyladenylate + CoA <=> AMP + Propanoyl-CoA (R00926, EC 6.2.1.1). Catalysed by acetyl-CoA synthetase: acs (HUW35_04825), acs (HUW35_11355).
Propionyladenylate <=> Propanoate. ATP + Propanoate <=> Diphosphate + Propionyladenylate (R01354, EC 6.2.1.1). Catalysed by acetyl-CoA synthetase: acs.
Propanoyl phosphate <=> Propanoyl-CoA. Propanoyl-CoA + Orthophosphate <=> Propanoyl phosphate + CoA (R00921, EC 2.3.1.8). Catalysed by phosphate acetyltransferase: pta (HUW35_15940).
Thiamin diphosphate + 2-Oxobutanoate => 2-(alpha-Hydroxypropyl)thiamine diphosphate. 2-Oxobutanoate + Thiamin diphosphate <=> 2-(alpha-Hydroxypropyl)thiamine diphosphate + CO2 (R10996, EC 1.2.4.4). Catalysed by 2-oxoisovalerate dehydrogenase E1 component subunit alpha: pdhA (HUW35_06640); 2-oxoisovalerate dehydrogenase E1 component subunit beta: HUW35_06645.
2-(alpha-Hydroxypropyl)thiamine diphosphate + Enzyme N6-(lipoyl)lysine <=> Enzyme N6-(S-propyldihydrolipoyl)lysine + Thiamin diphosphate (R10997, EC 1.2.4.4). Catalysed by 2-oxoisovalerate dehydrogenase E1 component subunit alpha: pdhA; 2-oxoisovalerate dehydrogenase E1 component subunit beta: HUW35_06645.
Enzyme N6-(dihydrolipoyl)lysine => Enzyme N6-(lipoyl)lysine. Enzyme N6-(dihydrolipoyl)lysine + NAD+ <=> Enzyme N6-(lipoyl)lysine + NADH + H+ (R07618, EC 1.8.1.4). Catalysed by dihydrolipoyl dehydrogenase: lpdA (HUW35_11960).
Propanoate <=> Propanoyl phosphate. ATP + Propanoate <=> ADP + Propanoyl phosphate (R01353, EC 2.7.2.1). Catalysed by acetate kinase: HUW35_15935.
Propenoyl-CoA => Propanoyl-CoA. Propanoyl-CoA + NADP+ <=> Propenoyl-CoA + NADPH + H+ (R00919, EC 1.3.1.-). Catalysed by acrylyl-CoA reductase (NADPH): HUW35_14165.
Acetyl-CoA => Malonyl-CoA. ATP + Acetyl-CoA + HCO3- <=> ADP + Orthophosphate + Malonyl-CoA (R00742, EC 6.4.1.2). Catalysed by acetyl-CoA carboxylase, biotin carboxylase subunit: accC (HUW35_08740).
Succinate <=> Succinyl-CoA. ATP + Succinate + CoA <=> ADP + Orthophosphate + Succinyl-CoA (R00405, EC 6.2.1.5). Catalysed by succinyl-CoA synthetase alpha subunit: sucD (HUW35_11970); succinyl-CoA synthetase beta subunit: sucC (HUW35_11965).
Glycerone phosphate => Methylglyoxal. Glycerone phosphate <=> Methylglyoxal + Orthophosphate (R01016, EC 4.2.3.3). Catalysed by methylglyoxal synthase: HUW35_10525.

Modules complete in this genome
Methylcitrate cycle (M00982)
